AGORA2 Lactobacillus parabuchneri DSM 5707 NBRC 107865: Thiamine metabolism
Organism: Lactobacillus parabuchneri DSM 5707 NBRC 107865
7 reactions and 15 genes.
Reactions are grouped by the subsystem they have in other AGORA2 strains.

1. thiazole phosphate synthesis (THZPSN)
   ATP + L-cysteine + 1-deoxy-D-xylulose 5-phosphate + L-tyrosine → 4-Hydroxy-benzyl alcohol + 4-Methyl-5-(2-phosphoethyl)-thiazole + L-alanine + AMP + Carbon dioxide + Water + proton + Diphosphate  (cytoplasm)
   Genes: unknown gene and FC51_RS11635 and FC51_RS11630 and (FC51_RS07890 or FC51_RS00650) and unknown gene and FC51_RS11625

2. thiamine-phosphate diphosphorylase (TMPPP), EC 2.5.1.3
   2-Methyl-4-amino-5-hydroxymethylpyrimidine diphosphate + 4-Methyl-5-(2-phosphoethyl)-thiazole + proton → Diphosphate + Thiamin monophosphate  (cytoplasm)
   Genes: FC51_RS11290 or FC51_RS11640

3. Thiamin Pyrophosphokinase (Ec 2.7.6.2) (TMDPK)
   ATP + Thiamin → AMP + proton + Thiamine diphosphate  (cytoplasm)
   Genes: FC51_RS01800

4. thiaminase (TMN), EC 3.5.99.2
   Water + Thiamin → 4-Amino-5-hydroxymethyl-2-methylpyrimidine + 4-Methyl-5-(2-hydroxyethyl)-thiazole + proton  (cytoplasm)
   Genes: FC51_RS02985 or FC51_RS07450 or FC51_RS05540 or FC51_RS11210

5. hydroxymethylpyrimidine kinase (ATP) (HMPK1), EC 2.7.1.49
   4-Amino-5-hydroxymethyl-2-methylpyrimidine + ATP → 4-Amino-2-methyl-5-phosphomethylpyrimidine + ADP + proton  (cytoplasm)
   Genes: FC51_RS08335 or FC51_RS11295

6. phosphomethylpyrimidine kinase (PMPK), EC 2.7.4.7
   4-Amino-2-methyl-5-phosphomethylpyrimidine + ATP → 2-Methyl-4-amino-5-hydroxymethylpyrimidine diphosphate + ADP  (cytoplasm)
   Genes: FC51_RS08335 or FC51_RS11295

7. hydroxyethylthiazole kinase (HETZK), EC 2.7.1.50
   4-Methyl-5-(2-hydroxyethyl)-thiazole + ATP → 4-Methyl-5-(2-phosphoethyl)-thiazole + ADP + proton  (cytoplasm)
   Genes: FC51_RS11300

Genes: FC51_RS11300, FC51_RS08335, FC51_RS11295, FC51_RS11635, FC51_RS11630, FC51_RS07890, FC51_RS00650, FC51_RS11625, FC51_RS01800, FC51_RS02985, FC51_RS07450, FC51_RS05540, FC51_RS11210, FC51_RS11290, FC51_RS11640